Metabolic pathways - Mycobacterium stomatepiae (part 4 of 9)
KEGG pathway msto01100
Organism: Mycobacterium stomatepiae (Prokaryotes > Bacteria > Actinomycetota > Mycobacterium)
Derived from the reference map by orthology, which does not show that the pathway is active here.

## dTDP-L-Rha biosynthesis, Glc-1P => dTDP-L-Rha (module M00793, complete in this genome)
2) dTDP-glucose <=> dTDP-4-oxo-6-deoxy-D-glucose. dTDP-glucose <=> dTDP-4-oxo-6-deoxy-D-glucose + H2O (R06513, EC 4.2.1.46). Catalysed by dTDP-glucose 4,6-dehydratase: rmlB (MSTO_28170).
3) dTDP-4-oxo-6-deoxy-D-glucose <=> dTDP-4-dehydro-beta-L-rhamnose (R06514, EC 5.1.3.13). Catalysed by dTDP-4-dehydrorhamnose 3,5-epimerase: rmlC (MSTO_28180), rfbC (MSTO_50480).
4) dTDP-4-dehydro-beta-L-rhamnose <=> dTDP-L-rhamnose. dTDP-L-rhamnose + NADP+ <=> dTDP-4-dehydro-beta-L-rhamnose + NADPH + H+ (R02777, EC 1.1.1.133). Catalysed by dTDP-4-dehydrorhamnose reductase: rmlD (MSTO_25850).

## Glycogen biosynthesis, glucose-1P => glycogen/starch (module M00854, complete in this genome)
1) D-Glucose 1-phosphate <=> UDP-glucose. Reaction R00289 (galU), as in step 3 of module M00549.
2) UDP-glucose <=> Amylose. UDP-glucose + Amylose <=> UDP + Amylose (R00292, EC 2.4.1.11). Catalysed by glycogen synthase: MSTO_19300.
3) From the substrate of step 1: D-Glucose 1-phosphate <=> ADP-glucose. ATP + D-Glucose 1-phosphate <=> Diphosphate + ADP-glucose (R00948, EC 2.7.7.27). Catalysed by glucose-1-phosphate adenylyltransferase: glgC (MSTO_52720).
4) ADP-glucose <=> Amylose. Reaction R02421. No gene is listed for this step.
5) Amylose <=> Starch (R02110, EC 2.4.1.18). Catalysed by 1,4-alpha-glucan branching enzyme: glgB (MSTO_54490); 1,4-alpha-glucan branching enzyme: MSTO_19290.

## Lipoic acid biosynthesis, plants and bacteria, octanoyl-ACP => dihydrolipoyl-E2/H (module M00881, complete in this genome)
1) Octanoyl-[acp] <=> [Lipoyl-carrier protein E2]-N6-octanoyl-L-lysine. Octanoyl-[acp] + Lipoyl-carrier protein E2 <=> [Lipoyl-carrier protein E2]-N6-octanoyl-L-lysine + Acyl-carrier protein (R12427, EC 2.3.1.181). Catalysed by lipoyl(octanoyl) transferase: lipB (MSTO_01760).
2) [Lipoyl-carrier protein E2]-N6-octanoyl-L-lysine <=> Enzyme N6-(dihydrolipoyl)lysine. [Lipoyl-carrier protein E2]-N6-octanoyl-L-lysine + [Fe-S] cluster scaffold protein carrying a [4Fe-4S]2+ cluster + 2 S-Adenosyl-L-methionine + 2 Reduced [2Fe-2S] ferredoxin + 8 H+ <=> Enzyme N6-(dihydrolipoyl)lysine + [Fe-S] cluster scaffold protein + 2 Hydrogen sulfide + 4 Fe2+ + 2 L-Methionine + 2 5'-Deoxyadenosine + 2 Oxidized [2Fe-2S] ferredoxin (R12423, EC 2.8.1.8). Catalysed by lipoyl synthase: lipA (MSTO_01750).
3) From the substrate of step 1: Octanoyl-[acp] <=> [Glycine cleavage system H]-N6-octanoyl-L-lysine. Octanoyl-[acp] + Glycine cleavage system H <=> [Glycine cleavage system H]-N6-octanoyl-L-lysine + Acyl-carrier protein (R12428, EC 2.3.1.181). Catalysed by lipoyl(octanoyl) transferase: lipB.
4) [Glycine cleavage system H]-N6-octanoyl-L-lysine <=> Dihydrolipoylprotein. [Glycine cleavage system H]-N6-octanoyl-L-lysine + [Fe-S] cluster scaffold protein carrying a [4Fe-4S]2+ cluster + 2 S-Adenosyl-L-methionine + 2 Reduced [2Fe-2S] ferredoxin + 8 H+ <=> Dihydrolipoylprotein + [Fe-S] cluster scaffold protein + 2 Hydrogen sulfide + 4 Fe2+ + 2 L-Methionine + 2 5'-Deoxyadenosine + 2 Oxidized [2Fe-2S] ferredoxin (R12424, EC 2.8.1.8). Catalysed by lipoyl synthase: lipA.

## Proline metabolism (module M00972, complete in this genome)
1) L-Ornithine <=> L-Glutamate 5-semialdehyde. L-Ornithine + 2-Oxoglutarate <=> L-Glutamate 5-semialdehyde + L-Glutamate (R00667, EC 2.6.1.13). Catalysed by ornithine--oxo-acid transaminase: rocD (MSTO_58300).
2) L-Glutamate 5-semialdehyde <=> (S)-1-Pyrroline-5-carboxylate. L-Glutamate 5-semialdehyde <=> (S)-1-Pyrroline-5-carboxylate + H2O (R03314). Non-enzymatic.
3) (S)-1-Pyrroline-5-carboxylate <=> L-Proline. L-Proline + NAD+ <=> (S)-1-Pyrroline-5-carboxylate + NADH + H+ (R01248, EC 1.5.1.2). Catalysed by pyrroline-5-carboxylate reductase: proC (MSTO_31440). Alternatively: L-Proline + NADP+ <=> (S)-1-Pyrroline-5-carboxylate + NADPH + H+ (R01251, EC 1.5.1.2). Catalysed by pyrroline-5-carboxylate reductase: proC.
4) L-Proline <=> (S)-1-Pyrroline-5-carboxylate. L-Proline + Quinone <=> (S)-1-Pyrroline-5-carboxylate + Hydroquinone (R01253, EC 1.5.5.2). Catalysed by proline dehydrogenase: MSTO_52410.

## Serine biosynthesis, glycerate-3P => serine (module M00020, complete in this genome)
1) 3-Phospho-D-glycerate <=> 3-Phosphonooxypyruvate. 3-Phospho-D-glycerate + NAD+ <=> 3-Phosphonooxypyruvate + NADH + H+ (R01513, EC 1.1.1.95). Catalysed by D-3-phosphoglycerate dehydrogenase / 2-oxoglutarate reductase: serA_1 (MSTO_18930), serA2 (MSTO_28510).
2) 3-Phosphonooxypyruvate <=> O-Phospho-L-serine. O-Phospho-L-serine + 2-Oxoglutarate <=> 3-Phosphonooxypyruvate + L-Glutamate (R04173, EC 2.6.1.52). Catalysed by phosphoserine aminotransferase: serC (MSTO_48690).
3) O-Phospho-L-serine <=> L-Serine. O-Phospho-L-serine + H2O <=> L-Serine + Orthophosphate (R00582, EC 3.1.3.3). Catalysed by phosphoserine phosphatase: serB2 (MSTO_19530).

## Proline biosynthesis, glutamate => proline (module M00015, complete in this genome)
1) L-Glutamate <=> L-Glutamyl 5-phosphate. ATP + L-Glutamate <=> ADP + L-Glutamyl 5-phosphate (R00239, EC 2.7.2.11). Catalysed by glutamate 5-kinase: proB (MSTO_56590).
2) L-Glutamyl 5-phosphate <=> L-Glutamate 5-semialdehyde. L-Glutamate 5-semialdehyde + Orthophosphate + NADP+ <=> L-Glutamyl 5-phosphate + NADPH + H+ (R03313, EC 1.2.1.41). Catalysed by glutamate-5-semialdehyde dehydrogenase: proA (MSTO_56850).
3) L-Glutamate 5-semialdehyde <=> (S)-1-Pyrroline-5-carboxylate. L-Glutamate 5-semialdehyde <=> (S)-1-Pyrroline-5-carboxylate + H2O (R03314). Non-enzymatic.
4) (S)-1-Pyrroline-5-carboxylate <=> L-Proline. Reaction R01251 (proC), as in step 3 of module M00972.

## Propanoyl-CoA metabolism, propanoyl-CoA => succinyl-CoA (module M00741, complete in this genome)
1) Propanoyl-CoA <=> (S)-Methylmalonyl-CoA. ATP + Propanoyl-CoA + HCO3- <=> ADP + Orthophosphate + (S)-Methylmalonyl-CoA (R01859, EC 6.4.1.3). Catalysed by acetyl-CoA/propionyl-CoA/long-chain acyl-CoA carboxylase, biotin carboxylase, biotin carboxyl carrier protein: MSTO_26140; acetyl-CoA/propionyl-CoA carboxylase carboxyl transferase subunit: accD6; propionyl-CoA/long-chain acyl-CoA carboxylase carboxyl transferase subunit: accD5; acyl-CoA carboxylase epsilon subunit: MSTO_26090.
2) (S)-Methylmalonyl-CoA <=> (R)-Methylmalonyl-CoA. (R)-Methylmalonyl-CoA <=> (S)-Methylmalonyl-CoA (R02765, EC 5.1.99.1). Catalysed by methylmalonyl-CoA/ethylmalonyl-CoA epimerase: MSTO_54460.
3) (R)-Methylmalonyl-CoA <=> Succinyl-CoA (R00833, EC 5.4.99.2). Catalysed by methylmalonyl-CoA mutase: mutB (MSTO_12130), mutA (MSTO_12140); methylmalonyl-CoA mutase, N-terminal domain: MSTO_46910; methylmalonyl-CoA mutase, C-terminal domain: MSTO_46920.

## Betaine biosynthesis, choline => betaine (module M00555, complete in this genome)
1) Choline <=> Betaine aldehyde. Choline + Acceptor <=> Betaine aldehyde + Reduced acceptor (R01025, EC 1.1.99.1). Catalysed by choline dehydrogenase: betA_1 (MSTO_24060).
2) Betaine aldehyde <=> Betaine. Betaine aldehyde + NAD+ + H2O <=> Betaine + NADH + 2 H+ (R02565, EC 1.2.1.8). Catalysed by betaine-aldehyde dehydrogenase: betB_2 (MSTO_24010), MSTO_29880, MSTO_29950. Alternatively: Betaine aldehyde + NADP+ + H2O <=> Betaine + NADPH + 2 H+ (R02566, EC 1.2.1.8). Catalysed by betaine-aldehyde dehydrogenase: betB_2, MSTO_29880, MSTO_29950.

## Pyruvate oxidation, pyruvate => acetyl-CoA (module M00307, complete in this genome)
1) Pyruvate + Thiamin diphosphate => 2-(alpha-Hydroxyethyl)thiamine diphosphate. Pyruvate + Thiamin diphosphate <=> 2-(alpha-Hydroxyethyl)thiamine diphosphate + CO2 (R00014, EC 1.2.4.1, 2.2.1.6). Catalysed by pyruvate dehydrogenase E1 component subunit alpha: pdhA (MSTO_04670); pyruvate dehydrogenase E1 component subunit beta: acoB (MSTO_04660); pyruvate dehydrogenase E1 component: aceE (MSTO_01160); acetolactate synthase I/II/III large subunit: alsS, MSTO_11910, ilvB, MSTO_28390, MSTO_34700, MSTO_37000, ilvX; acetolactate synthase I/III small subunit: ilvH.
2) 2-(alpha-Hydroxyethyl)thiamine diphosphate + Enzyme N6-(lipoyl)lysine <=> [Dihydrolipoyllysine-residue acetyltransferase] S-acetyldihydrolipoyllysine + Thiamin diphosphate (R03270, EC 1.2.4.1). Catalysed by pyruvate dehydrogenase E1 component subunit alpha: pdhA; pyruvate dehydrogenase E1 component subunit beta: acoB; pyruvate dehydrogenase E1 component: aceE.
3) [Dihydrolipoyllysine-residue acetyltransferase] S-acetyldihydrolipoyllysine => Acetyl-CoA + Enzyme N6-(dihydrolipoyl)lysine. Acetyl-CoA + Enzyme N6-(dihydrolipoyl)lysine <=> CoA + [Dihydrolipoyllysine-residue acetyltransferase] S-acetyldihydrolipoyllysine (R02569, EC 2.3.1.12). Catalysed by pyruvate dehydrogenase E2 component (dihydrolipoyllysine-residue acetyltransferase): MSTO_01800, MSTO_04640.
Alternative to steps 1-3: Pyruvate <=> Acetyl-CoA. Pyruvate + CoA + NAD+ <=> Acetyl-CoA + CO2 + NADH + H+ (R00209, EC 1.2.1.104). Catalysed by pyruvate dehydrogenase E1 component subunit alpha: pdhA; pyruvate dehydrogenase E1 component subunit beta: acoB; pyruvate dehydrogenase E1 component: aceE; dihydrolipoyl dehydrogenase: lpd; pyruvate dehydrogenase E2 component (dihydrolipoyllysine-residue acetyltransferase): MSTO_01800, MSTO_04640. Alternatively: 2 Reduced ferredoxin + Acetyl-CoA + CO2 + 2 H+ <=> 2 Oxidized ferredoxin + Pyruvate + CoA (R01196, EC 1.2.7.1, 1.2.7.11). Catalysed by pyruvate ferredoxin oxidoreductase gamma subunit: MSTO_36520; 2-oxoglutarate/2-oxoacid ferredoxin oxidoreductase subunit alpha: korA; 2-oxoglutarate/2-oxoacid ferredoxin oxidoreductase subunit beta: MSTO_56450.
4) Enzyme N6-(dihydrolipoyl)lysine <=> Enzyme N6-(lipoyl)lysine. Reaction R07618 (lpd), as in step 6 of module M00009.

## Phosphatidylethanolamine (PE) biosynthesis, PA => PS => PE (module M00093, complete in this genome)
1) Phosphatidate <=> CDP-diacylglycerol. CTP + Phosphatidate <=> Diphosphate + CDP-diacylglycerol (R01799, EC 2.7.7.41). Catalysed by phosphatidate cytidylyltransferase: cdsA (MSTO_17600), MSTO_20920.
2) CDP-diacylglycerol <=> Phosphatidylserine. CDP-diacylglycerol + L-Serine <=> CMP + Phosphatidylserine (R01800, EC 2.7.8.8). Catalysed by CDP-diacylglycerol---serine O-phosphatidyltransferase: pssA (MSTO_32170).
3) Phosphatidylserine <=> Phosphatidylethanolamine. Phosphatidylserine <=> Phosphatidylethanolamine + CO2 (R02055, EC 4.1.1.65). Catalysed by phosphatidylserine decarboxylase: psd (MSTO_32160).

## GDP-Man biosynthesis, Fru-6P => GDP-Man (module M01000, complete in this genome)
1) D-Fructose 6-phosphate <=> D-Mannose 6-phosphate. D-Mannose 6-phosphate <=> D-Fructose 6-phosphate (R00772, EC 5.3.1.8). Catalysed by mannose-6-phosphate isomerase: manA (MSTO_25720).
2) D-Mannose 6-phosphate <=> D-Mannose 1-phosphate (R01818, EC 5.4.2.8). Catalysed by phosphomannomutase: manB (MSTO_25740), pmmB (MSTO_26480).
3) D-Mannose 1-phosphate <=> GDP-mannose. GTP + D-Mannose 1-phosphate <=> Diphosphate + GDP-mannose (R00885, EC 2.7.7.13). Catalysed by mannose-1-phosphate guanylyltransferase: rmlA2 (MSTO_25830).

## Cysteine biosynthesis, serine => cysteine (module M00021, complete in this genome)
1) L-Serine <=> O-Acetyl-L-serine. L-Serine + Acetyl-CoA <=> O-Acetyl-L-serine + CoA (R00586, EC 2.3.1.30). Catalysed by serine O-acetyltransferase: MSTO_50450, cysE (MSTO_57940).
2) O-Acetyl-L-serine + Hydrogen sulfide <=> L-Cysteine. O-Acetyl-L-serine + Hydrogen sulfide <=> L-Cysteine + Acetate (R00897, EC 2.5.1.47). Catalysed by cysteine synthase: MSTO_43420, cysK (MSTO_57950).

## Phosphate acetyltransferase-acetate kinase pathway, acetyl-CoA => acetate (module M00579, complete in this genome)
1) Acetyl-CoA <=> Acetyl phosphate. Acetyl-CoA + Orthophosphate <=> CoA + Acetyl phosphate (R00230, EC 2.3.1.8). Catalysed by phosphate acetyltransferase: pta (MSTO_32690).
2) Acetyl phosphate <=> Acetate. ATP + Acetate <=> ADP + Acetyl phosphate (R00315, EC 2.7.2.1). Catalysed by acetate kinase: ackA (MSTO_32680).

## UDP-GlcA/GalA biosynthesis, UDP-Glc => UDP-GlcA => UDP-GalA (module M00999, complete in this genome)
1) UDP-glucose <=> UDP-glucuronate. UDP-glucose + H2O + 2 NAD+ <=> UDP-glucuronate + 2 NADH + 2 H+ (R00286, EC 1.1.1.22). Catalysed by UDPglucose 6-dehydrogenase: udgA (MSTO_33560).
2) UDP-glucuronate <=> UDP-D-galacturonate (R01385, EC 5.1.3.6). Catalysed by UDP-glucuronate 4-epimerase: MSTO_05910.

## Reductive citrate cycle (Arnon-Buchanan cycle) (module M00173, partly present)
1) Acetyl-CoA <=> Pyruvate. Reaction R01196 (MSTO_36520, korA, MSTO_56450), as in the alternative to steps 1-3 of module M00307.
2) Pyruvate <=> Phosphoenolpyruvate. ATP + Pyruvate + H2O <=> AMP + Phosphoenolpyruvate + Orthophosphate (R00199, EC 2.7.9.2). Catalysed by pyruvate, water dikinase: MSTO_04860, MSTO_60260. Alternatively: ATP + Pyruvate + Orthophosphate <=> AMP + Phosphoenolpyruvate + Diphosphate (R00206, EC 2.7.9.1). Catalysed by pyruvate, orthophosphate dikinase: ppdK (MSTO_59770).
3) Phosphoenolpyruvate <=> Oxaloacetate. Orthophosphate + Oxaloacetate <=> H2O + Phosphoenolpyruvate + CO2 (R00345, EC 4.1.1.31). Catalysed by phosphoenolpyruvate carboxylase: ppc (MSTO_12680).
Alternative to steps 2-3: Pyruvate <=> Oxaloacetate. ATP + Pyruvate + HCO3- <=> ADP + Orthophosphate + Oxaloacetate (R00344, EC 6.4.1.1). Catalysed by pyruvate carboxylase subunit A: MSTO_23940.
4) Oxaloacetate <=> (S)-Malate. Reaction R00342 (mdh), as in step 10 of module M00009.
5) (S)-Malate <=> Fumarate. Reaction R01082 (fumC), as in step 9 of module M00009.
6) Fumarate <=> Succinate. Reaction R02164 (sdhA, MSTO_34470, sdhB, MSTO_34480, MSTO_26610, sdhD), as in step 8 of module M00009.
7) Succinate <=> Succinyl-CoA. Reaction R00405 (sucD, sucC), as in step 7 of module M00009.
8) Succinyl-CoA <=> 2-Oxoglutarate. Reaction R01197 (korA, MSTO_56450), as in the alternative to steps 4-5 of module M00009.
9) 2-Oxoglutarate <=> Isocitrate. Reaction R00267 (icd, icd2), as in step 3 of module M00009.
10) Isocitrate <=> cis-Aconitate. Reaction R01900 (acn), as in step 2 of module M00009.
11) cis-Aconitate <=> Citrate. Reaction R01325 (acn), as in step 2 of module M00009.
12) Citrate <=> (3S)-Citryl-CoA. Reaction R01322. No gene is listed for this step.
13) (3S)-Citryl-CoA <=> Oxaloacetate + Acetyl-CoA. Reaction R00354. No gene is listed for this step.

## Reductive pentose phosphate cycle (Calvin cycle) (module M00165, partly present)
1) CO2 + D-Ribulose 1,5-bisphosphate <=> 3-Phospho-D-glycerate. D-Ribulose 1,5-bisphosphate + CO2 + H2O <=> 2 3-Phospho-D-glycerate (R00024, EC 4.1.1.39). Catalysed by ribulose-bisphosphate carboxylase large chain: cbbL (MSTO_20540); ribulose-bisphosphate carboxylase small chain: MSTO_20530.
2) 3-Phospho-D-glycerate <=> 3-Phospho-D-glyceroyl phosphate. Reaction R01512 (pgk), as in step 7 of module M00001.
3) 3-Phospho-D-glyceroyl phosphate <=> D-Glyceraldehyde 3-phosphate. Reaction R01061 (MSTO_12720, MSTO_20350), as in step 6 of module M00001.
4) D-Glyceraldehyde 3-phosphate <=> Glycerone phosphate. Reaction R01015 (tpiA), as in step 5 of module M00001.
5) D-Glyceraldehyde 3-phosphate + Glycerone phosphate <=> D-Fructose 1,6-bisphosphate. Reaction R01068 (fbaB, MSTO_38160, fba), as in step 4 of module M00001.
6) D-Fructose 1,6-bisphosphate <=> D-Fructose 6-phosphate. Reaction R00762 (fbp, glpX), as in step 8 of module M00003.
7) D-Fructose 6-phosphate + D-Glyceraldehyde 3-phosphate <=> D-Erythrose 4-phosphate + D-Xylulose 5-phosphate. Reaction R01067 (tkt_1, tkt_2), as in step 8 of module M00004.
8) D-Erythrose 4-phosphate + Glycerone phosphate <=> Sedoheptulose 1,7-bisphosphate. Sedoheptulose 1,7-bisphosphate <=> Glycerone phosphate + D-Erythrose 4-phosphate (R01829, EC 4.1.2.13). Catalysed by fructose-bisphosphate aldolase, class I: fbaB, MSTO_38160; fructose-bisphosphate aldolase, class II: fba.
9) From the product of step 7: D-Erythrose 4-phosphate + D-Fructose 6-phosphate <=> Sedoheptulose 7-phosphate + D-Glyceraldehyde 3-phosphate. Reaction R08575 (tal), as in step 7 of module M00004.
10) From the product of step 8: Sedoheptulose 1,7-bisphosphate <=> Sedoheptulose 7-phosphate. Sedoheptulose 1,7-bisphosphate + H2O <=> Sedoheptulose 7-phosphate + Orthophosphate (R01845, EC 3.1.3.11, 3.1.3.37). Catalysed by fructose-1,6-bisphosphatase I / sedoheptulose-1,7-bisphosphatase: fbp.
11) Sedoheptulose 7-phosphate + D-Glyceraldehyde 3-phosphate <=> D-Ribose 5-phosphate + D-Xylulose 5-phosphate. Reaction R01641 (tkt_1, tkt_2), as in step 6 of module M00004.
12) D-Ribose 5-phosphate <=> D-Ribulose 5-phosphate. Reaction R01056 (rpiB), as in step 5 of module M00004.
13) From the product of step 11: D-Xylulose 5-phosphate <=> D-Ribulose 5-phosphate. Reaction R01529 (rpe, MSTO_20590), as in step 4 of module M00004.
14) D-Ribulose 5-phosphate <=> D-Ribulose 1,5-bisphosphate. Reaction R01523. No gene is listed for this step.

## Tetrahydrofolate biosynthesis, GTP => THF (module M00126, partly present)
1) GTP <=> Formamidopyrimidine nucleoside triphosphate. GTP + H2O <=> Formamidopyrimidine nucleoside triphosphate (R00428, EC 3.5.4.16). Catalysed by GTP cyclohydrolase IA: folE (MSTO_44140).
2) Formamidopyrimidine nucleoside triphosphate <=> 2,5-Diaminopyrimidine nucleoside triphosphate. Formamidopyrimidine nucleoside triphosphate + H2O <=> 2,5-Diaminopyrimidine nucleoside triphosphate + Formate (R05046, EC 3.5.4.16). Catalysed by GTP cyclohydrolase IA: folE.
3) 2,5-Diaminopyrimidine nucleoside triphosphate <=> 2,5-Diamino-6-(5'-triphosphoryl-3',4'-trihydroxy-2'-oxopentyl)-amino-4-oxopyrimidine (R05048, EC 3.5.4.16). Catalysed by GTP cyclohydrolase IA: folE.
4) 2,5-Diamino-6-(5'-triphosphoryl-3',4'-trihydroxy-2'-oxopentyl)-amino-4-oxopyrimidine <=> 7,8-Dihydroneopterin 3'-triphosphate. 7,8-Dihydroneopterin 3'-triphosphate + H2O <=> 2,5-Diamino-6-(5'-triphosphoryl-3',4'-trihydroxy-2'-oxopentyl)-amino-4-oxopyrimidine (R04639, EC 3.5.4.16). Catalysed by GTP cyclohydrolase IA: folE.
5) 7,8-Dihydroneopterin 3'-triphosphate <=> Dihydroneopterin phosphate. Reaction R04638. No gene is listed for this step.
6) Dihydroneopterin phosphate <=> 7,8-Dihydroneopterin. Reaction R04621. No gene is listed for this step.
7) 7,8-Dihydroneopterin <=> 6-(Hydroxymethyl)-7,8-dihydropterin. 7,8-Dihydroneopterin <=> Glycolaldehyde + 6-(Hydroxymethyl)-7,8-dihydropterin (R03504, EC 4.1.2.25). Catalysed by 7,8-dihydroneopterin aldolase/epimerase/oxygenase: folB (MSTO_44160).
8) 6-(Hydroxymethyl)-7,8-dihydropterin <=> 6-Hydroxymethyl-7,8-dihydropterin diphosphate. ATP + 6-(Hydroxymethyl)-7,8-dihydropterin <=> AMP + 6-Hydroxymethyl-7,8-dihydropterin diphosphate (R03503, EC 2.7.6.3). Catalysed by 2-amino-4-hydroxy-6-hydroxymethyldihydropteridine diphosphokinase: folK (MSTO_44170).
9) From the product of step 7: 6-(Hydroxymethyl)-7,8-dihydropterin <=> Dihydropteroate. 6-(Hydroxymethyl)-7,8-dihydropterin + 4-Aminobenzoate <=> Dihydropteroate + H2O (R03066, EC 2.5.1.15). Catalysed by dihydropteroate synthase: folP1 (MSTO_44150).
10) From the product of step 8: 6-Hydroxymethyl-7,8-dihydropterin diphosphate <=> Dihydropteroate. 6-Hydroxymethyl-7,8-dihydropterin diphosphate + 4-Aminobenzoate <=> Diphosphate + Dihydropteroate (R03067, EC 2.5.1.15). Catalysed by dihydropteroate synthase: folP1.
11) Dihydropteroate <=> Dihydrofolate. ATP + Dihydropteroate + L-Glutamate <=> ADP + Orthophosphate + Dihydrofolate (R02237, EC 6.3.2.12, 6.3.2.17). Catalysed by dihydrofolate synthase / folylpolyglutamate synthase: folC (MSTO_56520).
12) Dihydrofolate <=> Tetrahydrofolate. Tetrahydrofolate + NAD+ <=> Dihydrofolate + NADH + H+ (R00936, EC 1.5.1.3). Catalysed by dihydrofolate reductase: folA (MSTO_16290). Alternatively: Tetrahydrofolate + NADP+ <=> Dihydrofolate + NADPH + H+ (R00939, EC 1.5.1.3). Catalysed by dihydrofolate reductase: folA.

## Cobalamin biosynthesis, aerobic, uroporphyrinogen III => precorrin 2 => cobyrinate a,c-diamide (module M00925, partly present)
1) Uroporphyrinogen III <=> Precorrin 2. Reaction R03194 (cysG, hemD), as in step 6 of module M00846.
2) Precorrin 2 <=> Precorrin 3A. S-Adenosyl-L-methionine + Precorrin 2 <=> S-Adenosyl-L-homocysteine + Precorrin 3A + H+ (R03948, EC 2.1.1.130). Catalysed by precorrin-2 C20-methyltransferase / precorrin-3B C17-methyltransferase: cobIJ (MSTO_03380).
3) Precorrin 3A <=> Precorrin 3B. Precorrin 3A + Oxygen + NADH + H+ <=> Precorrin 3B + NAD+ + H2O (R05217, EC 1.14.13.83). Catalysed by precorrin-3B synthase: cobG (MSTO_03400).
4) Precorrin 3B <=> Precorrin 4. S-Adenosyl-L-methionine + Precorrin 3B <=> S-Adenosyl-L-homocysteine + Precorrin 4 (R05180, EC 2.1.1.131). Catalysed by precorrin-2 C20-methyltransferase / precorrin-3B C17-methyltransferase: cobIJ.
5) Precorrin 4 <=> Precorrin 5. S-Adenosyl-L-methionine + Precorrin 4 <=> S-Adenosyl-L-homocysteine + Precorrin 5 (R05181, EC 2.1.1.133). Catalysed by precorrin-4/cobalt-precorrin-4 C11-methyltransferase: cobM (MSTO_03340).
6) Precorrin 5 <=> Precorrin 6X. Precorrin 6X + Acetate + S-Adenosyl-L-homocysteine <=> Precorrin 5 + S-Adenosyl-L-methionine + H2O (R05219, EC 2.1.1.152). Catalysed by precorrin-6A synthase: cobF (MSTO_49510).
7) Precorrin 6X <=> Precorrin 6Y. Precorrin 6Y + NADP+ <=> Precorrin 6X + NADPH + H+ (R05150, EC 1.3.1.54). Catalysed by precorrin-6A/cobalt-precorrin-6A reductase: cobK (MSTO_03350).
8) Precorrin 6Y <=> Precorrin 8X. 2 S-Adenosyl-L-methionine + Precorrin 6Y <=> 2 S-Adenosyl-L-homocysteine + Precorrin 8X + CO2 (R05149, EC 2.1.1.132). Catalysed by precorrin-6B C5,15-methyltransferase / cobalt-precorrin-6B C5,C15-methyltransferase: cobL (MSTO_03330).
9) Precorrin 8X <=> Hydrogenobyrinate (R05177, EC 5.4.99.61). Catalysed by precorrin-8X/cobalt-precorrin-8 methylmutase: cobH (MSTO_03390).
10) Hydrogenobyrinate <=> Hydrogenobyrinate a,c diamide. Hydrogenobyrinate + 2 L-Glutamine + 2 ATP + 2 H2O <=> Hydrogenobyrinate a,c diamide + 2 Orthophosphate + 2 L-Glutamate + 2 ADP (R05224, EC 6.3.5.9). Catalysed by cobyrinic acid a,c-diamide synthase: cobB_1 (MSTO_17130).
11) Hydrogenobyrinate a,c diamide <=> Cob(II)yrinate a,c diamide. Hydrogenobyrinate a,c diamide + Cobalt ion + ATP + H2O <=> Cob(II)yrinate a,c diamide + Orthophosphate + ADP + H+ (R05227, EC 6.6.1.2). Catalysed by cobaltochelatase CobN: cobN (MSTO_03450).

## Heme biosynthesis, plants and bacteria, glutamate => heme (module M00121, partly present)
1) L-Glutamate <=> L-Glutamyl-tRNA(Glu). tRNA(Glu) + L-Glutamate + ATP <=> L-Glutamyl-tRNA(Glu) + Diphosphate + AMP (R05578, EC 6.1.1.17). Catalysed by glutamyl-tRNA synthetase: gltX (MSTO_18890).
2) L-Glutamyl-tRNA(Glu) <=> (S)-4-Amino-5-oxopentanoate. Reaction R04109 (hemA), as in step 1 of module M00926.
3) (S)-4-Amino-5-oxopentanoate <=> 5-Aminolevulinate. Reaction R02272 (hemL), as in step 2 of module M00926.
4) 5-Aminolevulinate <=> Porphobilinogen. Reaction R00036 (hemB), as in step 3 of module M00926.
5) Porphobilinogen <=> Hydroxymethylbilane. Reaction R00084 (hemC), as in step 4 of module M00926.
6) Hydroxymethylbilane <=> Uroporphyrinogen III. Reaction R03165 (MSTO_34340, hemD), as in step 5 of module M00926.
7) Uroporphyrinogen III <=> Coproporphyrinogen III. Reaction R03197 (hemE), as in step 6 of module M00926.
8) Coproporphyrinogen III <=> Protoporphyrinogen IX. Reaction R03220 or R06895. No gene is listed for this step.
9) Protoporphyrinogen IX <=> Protoporphyrin. Protoporphyrinogen IX + 3 Oxygen <=> Protoporphyrin + 3 Hydrogen peroxide (R03222, EC 1.3.3.4). Catalysed by protoporphyrinogen/coproporphyrinogen III oxidase: hemY, MSTO_60160.
10) Protoporphyrin <=> Heme. Protoporphyrin + Fe2+ <=> Heme + 2 H+ (R00310, EC 4.98.1.1). Catalysed by protoporphyrin/coproporphyrin ferrochelatase: hemH.

## Riboflavin biosynthesis, plants and bacteria, GTP => riboflavin/FMN/FAD (module M00125, partly present)
1) GTP <=> 2,5-Diamino-6-(5-phospho-D-ribosylamino)pyrimidin-4(3H)-one. GTP + 4 H2O <=> Formate + 2,5-Diamino-6-(5-phospho-D-ribosylamino)pyrimidin-4(3H)-one + 2 Orthophosphate (R00425, EC 3.5.4.25). Catalysed by 3,4-dihydroxy 2-butanone 4-phosphate synthase / GTP cyclohydrolase II: ribA1 (MSTO_06160), ribBA (MSTO_12880).
2) 2,5-Diamino-6-(5-phospho-D-ribosylamino)pyrimidin-4(3H)-one <=> 5-Amino-6-(5'-phosphoribosylamino)uracil. 2,5-Diamino-6-(5-phospho-D-ribosylamino)pyrimidin-4(3H)-one + H2O <=> 5-Amino-6-(5'-phosphoribosylamino)uracil + Ammonia (R03459, EC 3.5.4.26). Catalysed by diaminohydroxyphosphoribosylaminopyrimidine deaminase / 5-amino-6-(5-phosphoribosylamino)uracil reductase: ribG (MSTO_12940).
3) 5-Amino-6-(5'-phosphoribosylamino)uracil <=> 5-Amino-6-(5'-phospho-D-ribitylamino)uracil. 5-Amino-6-(5'-phospho-D-ribitylamino)uracil + NADP+ <=> 5-Amino-6-(5'-phosphoribosylamino)uracil + NADPH + H+ (R03458, EC 1.1.1.193). Catalysed by diaminohydroxyphosphoribosylaminopyrimidine deaminase / 5-amino-6-(5-phosphoribosylamino)uracil reductase: ribG.
4) 5-Amino-6-(5'-phospho-D-ribitylamino)uracil <=> 5-Amino-6-(1-D-ribitylamino)uracil. Reaction R07280. No gene is listed for this step.
5) New starting compound: D-Ribulose 5-phosphate <=> L-3,4-Dihydroxybutan-2-one 4-phosphate. D-Ribulose 5-phosphate <=> L-3,4-Dihydroxybutan-2-one 4-phosphate + Formate (R07281, EC 4.1.99.12). Catalysed by 3,4-dihydroxy 2-butanone 4-phosphate synthase / GTP cyclohydrolase II: ribA1, ribBA.
6) 5-Amino-6-(1-D-ribitylamino)uracil + L-3,4-Dihydroxybutan-2-one 4-phosphate <=> 6,7-Dimethyl-8-(D-ribityl)lumazine. 5-Amino-6-(1-D-ribitylamino)uracil + L-3,4-Dihydroxybutan-2-one 4-phosphate <=> 6,7-Dimethyl-8-(D-ribityl)lumazine + 2 H2O + Orthophosphate (R04457, EC 2.5.1.78). Catalysed by 6,7-dimethyl-8-ribityllumazine synthase: ribH (MSTO_12870).
7) 6,7-Dimethyl-8-(D-ribityl)lumazine <=> Riboflavin. 2 6,7-Dimethyl-8-(D-ribityl)lumazine <=> Riboflavin + 5-Amino-6-(1-D-ribitylamino)uracil (R00066, EC 2.5.1.9). Catalysed by riboflavin synthase: ribE (MSTO_12910).
8) Riboflavin <=> FMN. ATP + Riboflavin <=> ADP + FMN (R00549, EC 2.7.1.26). Catalysed by riboflavin kinase / FMN adenylyltransferase: ribF (MSTO_16590).
9) FMN <=> FAD. ATP + FMN <=> Diphosphate + FAD (R00161, EC 2.7.7.2). Catalysed by riboflavin kinase / FMN adenylyltransferase: ribF.

## Menaquinone biosynthesis, chorismate (+ polyprenyl-PP) => menaquinol (module M00116, partly present)
1) Chorismate <=> Isochorismate (R01717, EC 5.4.4.2). Catalysed by isochorismate synthase: entC (MSTO_25020).
2) Isochorismate <=> 2-Succinyl-5-enolpyruvyl-6-hydroxy-3-cyclohexene-1-carboxylate. Isochorismate + 2-Oxoglutarate <=> 2-Succinyl-5-enolpyruvyl-6-hydroxy-3-cyclohexene-1-carboxylate + CO2 (R08165, EC 2.2.1.9). Catalysed by 2-succinyl-5-enolpyruvyl-6-hydroxy-3-cyclohexene-1-carboxylate synthase: menD (MSTO_30750).
3) 2-Succinyl-5-enolpyruvyl-6-hydroxy-3-cyclohexene-1-carboxylate <=> (1R,6R)-6-Hydroxy-2-succinylcyclohexa-2,4-diene-1-carboxylate. Reaction R08166. No gene is listed for this step.
4) (1R,6R)-6-Hydroxy-2-succinylcyclohexa-2,4-diene-1-carboxylate <=> 2-Succinylbenzoate. 2-Succinylbenzoate + H2O <=> (1R,6R)-6-Hydroxy-2-succinylcyclohexa-2,4-diene-1-carboxylate (R04031, EC 4.2.1.113). Catalysed by o-succinylbenzoate synthase: menC (MSTO_30770).
5) 2-Succinylbenzoate <=> 2-Succinylbenzoyl-CoA. ATP + 2-Succinylbenzoate + CoA <=> AMP + Diphosphate + 2-Succinylbenzoyl-CoA (R04030, EC 6.2.1.26). Catalysed by o-succinylbenzoate---CoA ligase: menE (MSTO_30920).
6) 2-Succinylbenzoyl-CoA <=> 1,4-Dihydroxy-2-naphthoyl-CoA. 2-Succinylbenzoyl-CoA <=> 1,4-Dihydroxy-2-naphthoyl-CoA + H2O (R07263, EC 4.1.3.36). Catalysed by naphthoate synthase: menB (MSTO_30860).
7) 1,4-Dihydroxy-2-naphthoyl-CoA <=> 1,4-Dihydroxy-2-naphthoate. 1,4-Dihydroxy-2-naphthoyl-CoA + H2O <=> 1,4-Dihydroxy-2-naphthoate + CoA (R07262, EC 3.1.2.28). Catalysed by 1,4-dihydroxy-2-naphthoyl-CoA hydrolase: MSTO_07450.
8) 1,4-Dihydroxy-2-naphthoate + all-trans-Polyprenyl diphosphate <=> Demethylmenaquinol. all-trans-Polyprenyl diphosphate + 1,4-Dihydroxy-2-naphthoate <=> Demethylmenaquinol + Diphosphate + CO2 (R10757, EC 2.5.1.74). Catalysed by 1,4-dihydroxy-2-naphthoate polyprenyltransferase: menA (MSTO_31070).
9) Demethylmenaquinol <=> Menaquinol. Demethylmenaquinol + S-Adenosyl-L-methionine <=> Menaquinol + S-Adenosyl-L-homocysteine (R09736, EC 2.1.1.163). Catalysed by demethylmenaquinone methyltransferase / 2-methoxy-6-polyprenyl-1,4-benzoquinol methylase: menG (MSTO_30710).

## C5 isoprenoid biosynthesis, non-mevalonate pathway (module M00096, partly present)
1) D-Glyceraldehyde 3-phosphate + Pyruvate <=> 1-Deoxy-D-xylulose 5-phosphate. Pyruvate + D-Glyceraldehyde 3-phosphate <=> 1-Deoxy-D-xylulose 5-phosphate + CO2 (R05636, EC 2.2.1.7). Catalysed by 1-deoxy-D-xylulose-5-phosphate synthase: dxs (MSTO_15570).
2) 1-Deoxy-D-xylulose 5-phosphate <=> 2-C-Methyl-D-erythritol 4-phosphate. 2-C-Methyl-D-erythritol 4-phosphate + NADP+ <=> 1-Deoxy-D-xylulose 5-phosphate + NADPH + H+ (R05688, EC 1.1.1.267). Catalysed by 1-deoxy-D-xylulose-5-phosphate reductoisomerase: dxr (MSTO_17550).
3) 2-C-Methyl-D-erythritol 4-phosphate <=> 4-(Cytidine 5'-diphospho)-2-C-methyl-D-erythritol. 2-C-Methyl-D-erythritol 4-phosphate + CTP <=> 4-(Cytidine 5'-diphospho)-2-C-methyl-D-erythritol + Diphosphate (R05633, EC 2.7.7.60). Catalysed by 2-C-methyl-D-erythritol 4-phosphate cytidylyltransferase: ispD (MSTO_44410).
4) 4-(Cytidine 5'-diphospho)-2-C-methyl-D-erythritol <=> 2-Phospho-4-(cytidine 5'-diphospho)-2-C-methyl-D-erythritol. 4-(Cytidine 5'-diphospho)-2-C-methyl-D-erythritol + ATP <=> 2-Phospho-4-(cytidine 5'-diphospho)-2-C-methyl-D-erythritol + ADP (R05634, EC 2.7.1.148). Catalysed by 4-diphosphocytidyl-2-C-methyl-D-erythritol kinase: ispE (MSTO_50580).
5) 2-Phospho-4-(cytidine 5'-diphospho)-2-C-methyl-D-erythritol <=> 2-C-Methyl-D-erythritol 2,4-cyclodiphosphate. 2-Phospho-4-(cytidine 5'-diphospho)-2-C-methyl-D-erythritol <=> 2-C-Methyl-D-erythritol 2,4-cyclodiphosphate + CMP (R05637, EC 4.6.1.12). Catalysed by 2-C-methyl-D-erythritol 2,4-cyclodiphosphate synthase: ispF (MSTO_44420).
6) 2-C-Methyl-D-erythritol 2,4-cyclodiphosphate <=> 1-Hydroxy-2-methyl-2-butenyl 4-diphosphate. 2-C-Methyl-D-erythritol 2,4-cyclodiphosphate + 2 Reduced ferredoxin <=> 1-Hydroxy-2-methyl-2-butenyl 4-diphosphate + H2O + 2 Oxidized ferredoxin (R08689, EC 1.17.7.1). Catalysed by (E)-4-hydroxy-3-methylbut-2-enyl-diphosphate synthase: ispG (MSTO_17530). Alternatively: 1-Hydroxy-2-methyl-2-butenyl 4-diphosphate + H2O + Oxidized flavodoxin <=> 2-C-Methyl-D-erythritol 2,4-cyclodiphosphate + Reduced flavodoxin (R10859, EC 1.17.7.3). Catalysed by (E)-4-hydroxy-3-methylbut-2-enyl-diphosphate synthase: ispG.
7) 1-Hydroxy-2-methyl-2-butenyl 4-diphosphate <=> Isopentenyl diphosphate. 1-Hydroxy-2-methyl-2-butenyl 4-diphosphate + 2 Reduced ferredoxin + 2 H+ <=> Isopentenyl diphosphate + 2 Oxidized ferredoxin + H2O (R05884, EC 1.17.7.4). Catalysed by 4-hydroxy-3-methylbut-2-en-1-yl diphosphate reductase: ispH1 (MSTO_51470).
8) Isopentenyl diphosphate <=> Dimethylallyl diphosphate. Reaction R01123. No gene is listed for this step.
